iEco1339_MG1655 (laurashub/BMI206IndividualProject): Glutamate Metabolism
Organism: Escherichia coli str. K-12 substr. MG1655
4 reactions and 7 genes.

1. glutaminase (r_GLUN), EC 3.5.1.2
   L-Glutamine + H2O => L-Glutamate + Ammonium  (cytosol)
   Genes: (pabB [b1812]) or (glsA [b0485]) or (glsB [b1524])

2. Glutamate Decarboxylase (r_GLUDC), EC 4.1.1.15
   L-Glutamate + H+ => 4-Aminobutanoate + CO2  (cytosol)
   Genes: (gadA [b3517]) or (gadB [b1493])

3. glutamate dehydrogenase (NADP) (r_GLUDY), EC 1.4.1.4
   L-Glutamate + H2O + Nicotinamide adenine dinucleotide phosphate <=> 2-Oxoglutarate + H+ + Nicotinamide adenine dinucleotide phosphate - reduced + Ammonium  (cytosol)
   Genes: gdhA [b1761]

4. glutaminase (r_GLUNPP), EC 3.5.1.2
   L-Glutamine + H2O => L-Glutamate + Ammonium  (periplasm)
   Genes: ansB [b2957]

Genes: gadA, gadB, gdhA, pabB, glsA, glsB, ansB